Path2Models BMID000000140769: Terpenoid backbone biosynthesis
Organism: Shigella flexneri 2a str. 2457T
17 reactions and 18 genes.
The model assigns no subsystems; reactions are grouped by the KEGG pathway of their KEGG reaction, so a group may be only a fragment of its pathway. Arrows are two-way because the pipeline did not curate directions.

1. Acetyl-CoA:acetyl-CoA C-acetyltransferase, EC 2.3.1.16, 2.3.1.9
   CoA + acetoacetyl-CoA(4-) ⇌ 2 acetyl-CoA(4-)  (intracellular)
   Genes: S3052
   KEGG R00238

2. 1-Deoxy-D-xylulose-5-phosphate pyruvate-lyase (carboxylating), EC 2.2.1.7
   H(+) + pyruvate + D-glyceraldehyde 3-phosphate ⇌ CO(2) + 1-deoxy-D-xylulose 5-phosphate(2-)  (intracellular)
   Genes: S0365 or MetaCyc_DXS_MONOMER
   KEGG R05636

3. 1-Deoxy-D-xylulose-5-phosphate isomeroreductase, EC 1.1.1.267
   H(+) + NADPH + 1-deoxy-D-xylulose 5-phosphate(2-) ⇌ 2-C-methyl-D-erythritol 4-phosphate(2-) + NADP(+)  (intracellular)
   Genes: S0166
   KEGG R05688

4. CTP: 2-C-Methyl-D-erythritol 4-phosphate cytidylyltransferase, EC 2.7.7.60
   H(+) + diphosphate(3-) + 4-CDP-2-C-methyl-D-erythritol(2-) ⇌ H(+) + 2-C-methyl-D-erythritol 4-phosphate(2-) + CTP(3-)  (intracellular)
   Genes: S2963
   KEGG R05633

5. dimethyallyl diphosphate:NADP+ oxidoreductase, EC 1.17.1.2
   Dimethylallyl diphosphate + H2O + NADP(+) ⇌ H(+) + NADPH + 1-hydroxy-2-methyl-2-(E)-butenyl 4-diphosphate  (intracellular)
   Genes: S0028 or MetaCyc_LYTB_MONOMER
   KEGG R07219

6. (E)-4-hydroxy-3-methylbut-2-en-1-yl-diphosphate:oxidized ferredoxin oxidoreductase (hydrating), EC 1.17.7.1
   H(+) + 2-C-methyl-D-erythritol 2,4-cyclic diphosphate(2-) + 2 reduced ferredoxin ⇌ 2 oxidized ferredoxin + H2O + 1-hydroxy-2-methyl-2-(E)-butenyl 4-diphosphate  (intracellular)
   Genes: S2733 or MetaCyc_GCPE_MONOMER
   KEGG R08689

7. R08210, EC 1.17.1.2
   Dimethylallyl diphosphate + H2O + NAD(+) ⇌ H(+) + NADH(2-) + 1-hydroxy-2-methyl-2-(E)-butenyl 4-diphosphate  (intracellular)
   Genes: S0028
   KEGG R08210

8. isopentenyl-diphosphate:NAD(P)+ oxidoreductase, EC 1.17.1.2
   H2O + NADP(+) + Isopentenyl diphosphate ⇌ H(+) + NADPH + 1-hydroxy-2-methyl-2-(E)-butenyl 4-diphosphate  (intracellular)
   Genes: S0028 or MetaCyc_LYTB_MONOMER
   KEGG R05884

9. isopentenyl-diphosphate:NAD+ oxidoreductase, EC 1.17.1.2
   H2O + NAD(+) + Isopentenyl diphosphate ⇌ H(+) + NADH(2-) + 1-hydroxy-2-methyl-2-(E)-butenyl 4-diphosphate  (intracellular)
   Genes: S0028
   KEGG R08209

10. ATP:4-(Cytidine 5'-diphospho)-2-C-methyl-D-erythritol 2-phosphotransferase, EC 2.7.1.148
   H(+) + 4-CDP-2-C-methyl-D-erythritol 2-phosphate + ADP ⇌ 4-CDP-2-C-methyl-D-erythritol(2-) + ATP  (intracellular)
   Genes: S1295
   KEGG R05634

11. 2-Phospho-4-(cytidine 5'-diphospho)-2-C-methyl-D-erythritol CMP-lyase (cyclizing), EC 4.6.1.12
   4-CDP-2-C-methyl-D-erythritol 2-phosphate ⇌ 2-C-methyl-D-erythritol 2,4-cyclic diphosphate(2-) + CMP  (intracellular)
   Genes: S2962
   KEGG R05637

12. Isopentenyl-diphosphate delta3-delta2-isomerase, EC 5.3.3.2
   Dimethylallyl diphosphate ⇌ Isopentenyl diphosphate  (intracellular)
   Genes: S3074 or MetaCyc_S3074_MONOMER
   KEGG R01123

13. GPPSYN-RXN, EC 2.5.1.1, 2.5.1.10, 2.5.1.29
   Dimethylallyl diphosphate + Isopentenyl diphosphate ⇌ Geranyl diphosphate + diphosphate(3-)  (intracellular)
   Genes: S0366 or MetaCyc_ISPA_MONOMER
   KEGG R01658

14. Geranyl-diphosphate:isopentenyl-diphosphate geranyltrans-transferase, EC 2.5.1.1, 2.5.1.10, 2.5.1.29
   Geranyl diphosphate + Isopentenyl diphosphate ⇌ diphosphate(3-) + Farnesyl diphosphate  (intracellular)
   Genes: S0366 or MetaCyc_ISPA_MONOMER
   KEGG R02003

15. (2E,6E)-farnesyl-diphosphate:isopentenyl-diphosphate cistransferase (adding 8 isopentenyl units), EC 2.5.1.31
   Farnesyl diphosphate + 8 Isopentenyl diphosphate ⇌ 8 diphosphate(3-) + Undecaprenyl diphosphate  (intracellular)
   Genes: S0167
   KEGG R06447

16. (2E,6E)-farnesyl-diphosphate:isopentenyl-diphosphate farnesyltranstransferase (adding 5 isopentenyl units), EC 2.5.1.90
   Farnesyl diphosphate + 5 Isopentenyl diphosphate ⇌ 5 diphosphate(3-) + all-trans-Octaprenyl diphosphate  (intracellular)
   Genes: S3445 or MetaCyc_ISPB_MONOMER
   KEGG R09248

17. trans,trans-Farnesyl-diphosphate:isopentenyl-diphosphate farnesyltranstransferase, EC 2.5.1.29
   Farnesyl diphosphate + Isopentenyl diphosphate ⇌ diphosphate(3-) + Geranylgeranyl diphosphate  (intracellular)
   KEGG R02061

Genes: S3052, S0365, MetaCyc_DXS_MONOMER, S0166, S2963, S1295, S2962, S2733, MetaCyc_GCPE_MONOMER, S0028, MetaCyc_LYTB_MONOMER, S3074, MetaCyc_S3074_MONOMER, S0366, MetaCyc_ISPA_MONOMER, S0167, S3445, MetaCyc_ISPB_MONOMER